A KEGG organism pathway
Organism: Sphingopyxis macrogoltabida EY-1 (Prokaryotes > Bacteria > Alphaproteobacteria > Sphingopyxis)
Genes are placed on KEGG's reference pathway by orthology. The organism may not use every step.

## Reaction sequence 1
(1) Pyruvate + Thiamin diphosphate => 2-(alpha-Hydroxyethyl)thiamine diphosphate. Pyruvate + Thiamin diphosphate <=> 2-(alpha-Hydroxyethyl)thiamine diphosphate + CO2 (R00014, EC 1.2.4.1). Catalysed by pyruvate dehydrogenase E1 component subunit alpha: AN936_10170; pyruvate dehydrogenase E1 component subunit beta: AN936_10165.
(2) 2-(alpha-Hydroxyethyl)thiamine diphosphate + Enzyme N6-(lipoyl)lysine <=> [Dihydrolipoyllysine-residue acetyltransferase] S-acetyldihydrolipoyllysine + Thiamin diphosphate (R03270, EC 1.2.4.1). Catalysed by pyruvate dehydrogenase E1 component subunit alpha: AN936_10170; pyruvate dehydrogenase E1 component subunit beta: AN936_10165.
(3) [Dihydrolipoyllysine-residue acetyltransferase] S-acetyldihydrolipoyllysine => Acetyl-CoA + Enzyme N6-(dihydrolipoyl)lysine. Acetyl-CoA + Enzyme N6-(dihydrolipoyl)lysine <=> CoA + [Dihydrolipoyllysine-residue acetyltransferase] S-acetyldihydrolipoyllysine (R02569, EC 2.3.1.12). Catalysed by pyruvate dehydrogenase E2 component (dihydrolipoyllysine-residue acetyltransferase): AN936_07930.
* Alternative to steps 1-3: Pyruvate => Acetyl-CoA. Pyruvate + CoA + NAD+ <=> Acetyl-CoA + CO2 + NADH + H+ (R00209, EC 1.2.1.104). Catalysed by pyruvate dehydrogenase E1 component subunit alpha: AN936_10170; pyruvate dehydrogenase E1 component subunit beta: AN936_10165; dihydrolipoyl dehydrogenase: AN936_01355, AN936_07940; pyruvate dehydrogenase E2 component (dihydrolipoyllysine-residue acetyltransferase): AN936_07930.
(4) Enzyme N6-(dihydrolipoyl)lysine <=> Enzyme N6-(lipoyl)lysine. Enzyme N6-(dihydrolipoyl)lysine + NAD+ <=> Enzyme N6-(lipoyl)lysine + NADH + H+ (R07618, EC 1.8.1.4). Catalysed by dihydrolipoyl dehydrogenase: AN936_01355, AN936_07940.

## Reaction sequence 2
(1) Octanoyl-[acp] => [Lipoyl-carrier protein E2]-N6-octanoyl-L-lysine. Octanoyl-[acp] + Lipoyl-carrier protein E2 <=> [Lipoyl-carrier protein E2]-N6-octanoyl-L-lysine + Acyl-carrier protein (R12427, EC 2.3.1.181). Catalysed by lipoyl(octanoyl) transferase: AN936_09585.
(2) [Lipoyl-carrier protein E2]-N6-octanoyl-L-lysine => Enzyme N6-(dihydrolipoyl)lysine. [Lipoyl-carrier protein E2]-N6-octanoyl-L-lysine + [Fe-S] cluster scaffold protein carrying a [4Fe-4S]2+ cluster + 2 S-Adenosyl-L-methionine + 2 Reduced [2Fe-2S] ferredoxin + 8 H+ <=> Enzyme N6-(dihydrolipoyl)lysine + [Fe-S] cluster scaffold protein + 2 Hydrogen sulfide + 4 Fe2+ + 2 L-Methionine + 2 5'-Deoxyadenosine + 2 Oxidized [2Fe-2S] ferredoxin (R12423, EC 2.8.1.8). Catalysed by lipoyl synthase: AN936_08870.
(3) From the substrate of step 1: Octanoyl-[acp] => [Glycine cleavage system H]-N6-octanoyl-L-lysine. Octanoyl-[acp] + Glycine cleavage system H <=> [Glycine cleavage system H]-N6-octanoyl-L-lysine + Acyl-carrier protein (R12428, EC 2.3.1.181). Catalysed by lipoyl(octanoyl) transferase: AN936_09585.
(4) [Glycine cleavage system H]-N6-octanoyl-L-lysine => Dihydrolipoylprotein. [Glycine cleavage system H]-N6-octanoyl-L-lysine + [Fe-S] cluster scaffold protein carrying a [4Fe-4S]2+ cluster + 2 S-Adenosyl-L-methionine + 2 Reduced [2Fe-2S] ferredoxin + 8 H+ <=> Dihydrolipoylprotein + [Fe-S] cluster scaffold protein + 2 Hydrogen sulfide + 4 Fe2+ + 2 L-Methionine + 2 5'-Deoxyadenosine + 2 Oxidized [2Fe-2S] ferredoxin (R12424, EC 2.8.1.8). Catalysed by lipoyl synthase: AN936_08870.

## Reaction sequence 3
(1) Glycine + Lipoylprotein <=> [Protein]-S8-aminomethyldihydrolipoyllysine + CO2 (R03425, EC 1.4.4.2). Catalysed by glycine cleavage system P protein (glycine dehydrogenase) subunit 1: AN936_12555; glycine cleavage system P protein (glycine dehydrogenase) subunit 2: AN936_12550.
(2) [Protein]-S8-aminomethyldihydrolipoyllysine + Tetrahydrofolate <=> Dihydrolipoylprotein + 5,10-Methylenetetrahydrofolate + Ammonia (R04125, EC 2.1.2.10). Catalysed by glycine cleavage system T protein (aminomethyltransferase): AN936_12570.
(3) Dihydrolipoylprotein <=> Lipoylprotein. Dihydrolipoylprotein + NAD+ <=> Lipoylprotein + NADH + H+ (R03815, EC 1.8.1.4). Catalysed by dihydrolipoyl dehydrogenase: AN936_01355, AN936_07940.
(4) From the substrate of step 2: Glycine + Tetrahydrofolate => Ammonia + 5,10-Methylenetetrahydrofolate. Glycine + Tetrahydrofolate + NAD+ <=> 5,10-Methylenetetrahydrofolate + Ammonia + CO2 + NADH + H+ (R01221, EC 1.4.1.27). Catalysed by glycine cleavage system P protein (glycine dehydrogenase) subunit 1: AN936_12555; glycine cleavage system P protein (glycine dehydrogenase) subunit 2: AN936_12550; dihydrolipoyl dehydrogenase: AN936_01355, AN936_07940; glycine cleavage system T protein (aminomethyltransferase): AN936_12570; glycine cleavage system H protein: AN936_12565.

## Further reactions
* Links Enzyme N6-(dihydrolipoyl)lysine + 2-Methylpropanoyl-CoA and [Dihydrolipoyllysine-residue (2-methylpropanoyl)transferase] S-(2-methylpropanoyl)dihydrolipoyllysine. 2-Methylpropanoyl-CoA + Enzyme N6-(dihydrolipoyl)lysine <=> CoA + [Dihydrolipoyllysine-residue (2-methylpropanoyl)transferase] S-(2-methylpropanoyl)dihydrolipoyllysine (R02662, EC 2.3.1.168). Catalysed by 2-oxoisovalerate dehydrogenase E2 component (dihydrolipoyl transacylase): AN936_09430.
* Links Enzyme N6-(dihydrolipoyl)lysine + (S)-2-Methylbutanoyl-CoA and [Dihydrolipoyllysine-residue (2-methylpropanoyl)transferase] S-(2-methylbutanoyl)dihydrolipoyllysine. (S)-2-Methylbutanoyl-CoA + Enzyme N6-(dihydrolipoyl)lysine <=> CoA + [Dihydrolipoyllysine-residue (2-methylpropanoyl)transferase] S-(2-methylbutanoyl)dihydrolipoyllysine (R03174, EC 2.3.1.168). Catalysed by 2-oxoisovalerate dehydrogenase E2 component (dihydrolipoyl transacylase): AN936_09430.
* Links Enzyme N6-(dihydrolipoyl)lysine + 3-Methylbutanoyl-CoA and [Dihydrolipoyllysine-residue (2-methylpropanoyl)transferase] S-(3-methylbutanoyl)dihydrolipoyllysine. 3-Methylbutanoyl-CoA + Enzyme N6-(dihydrolipoyl)lysine <=> CoA + [Dihydrolipoyllysine-residue (2-methylpropanoyl)transferase] S-(3-methylbutanoyl)dihydrolipoyllysine (R04097, EC 2.3.1.168). Catalysed by 2-oxoisovalerate dehydrogenase E2 component (dihydrolipoyl transacylase): AN936_09430.
* 2-Oxoglutarate + Thiamin diphosphate => 3-Carboxy-1-hydroxypropyl-ThPP. 2-Oxoglutarate + Thiamin diphosphate <=> 3-Carboxy-1-hydroxypropyl-ThPP + CO2 (R00621, EC 1.2.4.2). Catalysed by 2-oxoglutarate dehydrogenase E1 component: sucA (AN936_01340).
* 3-Carboxy-1-hydroxypropyl-ThPP + Enzyme N6-(lipoyl)lysine <=> [Dihydrolipoyllysine-residue succinyltransferase] S-succinyldihydrolipoyllysine + Thiamin diphosphate (R03316, EC 1.2.4.2). Catalysed by 2-oxoglutarate dehydrogenase E1 component: sucA.
* Links Thiamin diphosphate + 3-Methyl-2-oxobutanoic acid and 2-Methyl-1-hydroxypropyl-ThPP. 3-Methyl-2-oxobutanoic acid + Thiamin diphosphate <=> 2-Methyl-1-hydroxypropyl-ThPP + CO2 (R07599, EC 1.2.4.4). Catalysed by 2-oxoisovalerate dehydrogenase E1 component subunit alpha: AN936_09440; 2-oxoisovalerate dehydrogenase E1 component subunit beta: AN936_09435; 2-oxoisovalerate dehydrogenase E1 component: AN936_21540.
* Links 2-Methyl-1-hydroxypropyl-ThPP + Enzyme N6-(lipoyl)lysine and Thiamin diphosphate + [Dihydrolipoyllysine-residue (2-methylpropanoyl)transferase] S-(2-methylpropanoyl)dihydrolipoyllysine. 2-Methyl-1-hydroxypropyl-ThPP + Enzyme N6-(lipoyl)lysine <=> [Dihydrolipoyllysine-residue (2-methylpropanoyl)transferase] S-(2-methylpropanoyl)dihydrolipoyllysine + Thiamin diphosphate (R07600, EC 1.2.4.4). Catalysed by 2-oxoisovalerate dehydrogenase E1 component subunit alpha: AN936_09440; 2-oxoisovalerate dehydrogenase E1 component subunit beta: AN936_09435; 2-oxoisovalerate dehydrogenase E1 component: AN936_21540.
* Links Thiamin diphosphate + 4-Methyl-2-oxopentanoate and 3-Methyl-1-hydroxybutyl-ThPP. 4-Methyl-2-oxopentanoate + Thiamin diphosphate <=> 3-Methyl-1-hydroxybutyl-ThPP + CO2 (R07601, EC 1.2.4.4). Catalysed by 2-oxoisovalerate dehydrogenase E1 component subunit alpha: AN936_09440; 2-oxoisovalerate dehydrogenase E1 component subunit beta: AN936_09435; 2-oxoisovalerate dehydrogenase E1 component: AN936_21540.
* Links 3-Methyl-1-hydroxybutyl-ThPP + Enzyme N6-(lipoyl)lysine and Thiamin diphosphate + [Dihydrolipoyllysine-residue (2-methylpropanoyl)transferase] S-(3-methylbutanoyl)dihydrolipoyllysine. 3-Methyl-1-hydroxybutyl-ThPP + Enzyme N6-(lipoyl)lysine <=> [Dihydrolipoyllysine-residue (2-methylpropanoyl)transferase] S-(3-methylbutanoyl)dihydrolipoyllysine + Thiamin diphosphate (R07602, EC 1.2.4.4). Catalysed by 2-oxoisovalerate dehydrogenase E1 component subunit alpha: AN936_09440; 2-oxoisovalerate dehydrogenase E1 component subunit beta: AN936_09435; 2-oxoisovalerate dehydrogenase E1 component: AN936_21540.
* Links Thiamin diphosphate + (S)-3-Methyl-2-oxopentanoic acid and 2-Methyl-1-hydroxybutyl-ThPP. (S)-3-Methyl-2-oxopentanoic acid + Thiamin diphosphate <=> 2-Methyl-1-hydroxybutyl-ThPP + CO2 (R07603, EC 1.2.4.4). Catalysed by 2-oxoisovalerate dehydrogenase E1 component subunit alpha: AN936_09440; 2-oxoisovalerate dehydrogenase E1 component subunit beta: AN936_09435; 2-oxoisovalerate dehydrogenase E1 component: AN936_21540.
* Links 2-Methyl-1-hydroxybutyl-ThPP + Enzyme N6-(lipoyl)lysine and Thiamin diphosphate + [Dihydrolipoyllysine-residue (2-methylpropanoyl)transferase] S-(2-methylbutanoyl)dihydrolipoyllysine. 2-Methyl-1-hydroxybutyl-ThPP + Enzyme N6-(lipoyl)lysine <=> [Dihydrolipoyllysine-residue (2-methylpropanoyl)transferase] S-(2-methylbutanoyl)dihydrolipoyllysine + Thiamin diphosphate (R07604, EC 1.2.4.4). Catalysed by 2-oxoisovalerate dehydrogenase E1 component subunit alpha: AN936_09440; 2-oxoisovalerate dehydrogenase E1 component subunit beta: AN936_09435; 2-oxoisovalerate dehydrogenase E1 component: AN936_21540.
* [Dihydrolipoyllysine-residue succinyltransferase] S-glutaryldihydrolipoyllysine => Enzyme N6-(dihydrolipoyl)lysine + Glutaryl-CoA. Glutaryl-CoA + Enzyme N6-(dihydrolipoyl)lysine <=> CoA + [Dihydrolipoyllysine-residue succinyltransferase] S-glutaryldihydrolipoyllysine (R02571, EC 2.3.1.61). Catalysed by 2-oxoglutarate dehydrogenase E2 component (dihydrolipoamide succinyltransferase): AN936_01345.
* [Dihydrolipoyllysine-residue succinyltransferase] S-succinyldihydrolipoyllysine => Succinyl-CoA + Enzyme N6-(dihydrolipoyl)lysine. Succinyl-CoA + Enzyme N6-(dihydrolipoyl)lysine <=> CoA + [Dihydrolipoyllysine-residue succinyltransferase] S-succinyldihydrolipoyllysine (R02570, EC 2.3.1.61). Catalysed by 2-oxoglutarate dehydrogenase E2 component (dihydrolipoamide succinyltransferase): AN936_01345.

This pathway is Lipoic acid metabolism - Sphingopyxis macrogoltabida EY-1.
KEGG pathway smag00785
Class: Metabolism > Metabolism of cofactors and vitamins

## Modules complete in this genome
* Glycine cleavage system (M00621)
* Pyruvate oxidation, pyruvate => acetyl-CoA (M00307)
* Lipoic acid biosynthesis, plants and bacteria, octanoyl-ACP => dihydrolipoyl-E2/H (M00881)
